One subsystem of SRR9220185.asm1 (Gibbons-Lab/2021_microbiome_course_data), a genome-scale metabolic model of an organism or community that the file does not name: 4 reactions and 6 genes.
The model file names no subsystems; reactions are grouped by the subsystem or pathway that their identifiers have in BiGG, VMH, KEGG or MetaCyc, so a group may be only a fragment of its pathway.

1. FMN reductase  NADPH dependent
   FMN C17H19N4O9P + H+ + Nicotinamide adenine dinucleotide phosphate - reduced => Flavin mononucleotide reduced C17H21N4O9P + Nicotinamide adenine dinucleotide phosphate  (cytosol)
   Genes: k141_176_59

2. Menaquinol oxidase  71 protons
   2 H+ [cytosol] + Menaquinol 7 [cytosol] + 0.5 O2 [cytosol] => H2O [cytosol] + 2 H+ [extracellular space] + Menaquinone 7 [cytosol]
   Genes: k141_56_38 and k141_96_44

3. NADH dehydrogenase  Menaquinone 7  no proton
   H+ + Menaquinone 7 + Nicotinamide adenine dinucleotide - reduced => Menaquinol 7 + Nicotinamide adenine dinucleotide  (cytosol)
   Genes: k141_196_4

4. Nitrate reductase
   2 H+ [cytosol] + Menaquinol 7 [cytosol] + Nitrate [cytosol] => H2O [cytosol] + 2 H+ [extracellular space] + Menaquinone 7 [cytosol] + Nitrite [cytosol]
   Genes: k141_158_34 or k141_158_8

Genes: k141_56_38, k141_96_44, k141_176_59, k141_196_4, k141_158_34, k141_158_8

Subsystem: Membrane bioenergetics